Mada85 (Talon-Jost/SynCom): NAD phosphorylation and transhydrogenation
Organism: an organism or community that the file does not name
8 reactions and 3 genes.

1. ATP:NAD+ 2'-phosphotransferase, EC 2.7.1.23
   ATP + NAD => H+ + ADP + NADP  (cytosol)
   Genes: gnl_DSMZ_unitig_0_quiver_consensus_1879751_1878864

2. NAD(P) transhydrogenase (periplasm), EC 7.1.1.1, 1.6.1.5
   NADH [cytosol] + NADP [cytosol] + 2 H+ [extracellular space] => 2 H+ [cytosol] + NAD [cytosol] + NADPH [cytosol]
   Genes: gnl_DSMZ_unitig_0_quiver_consensus_2828354_2826921 and gnl_DSMZ_unitig_0_quiver_consensus_2829932_2826924

3. NAD kinase (GTP), EC 2.7.1.23
   NAD + GTP => H+ + NADP + GDP  (cytosol)
   Genes: gnl_DSMZ_unitig_0_quiver_consensus_1879751_1878864

4. NAD kinase (dATP), EC 2.7.1.23
   NAD + dATP => H+ + NADP + dADP  (cytosol)
   Genes: gnl_DSMZ_unitig_0_quiver_consensus_1879751_1878864

5. NAD kinase (dGTP), EC 2.7.1.23
   NAD + dGTP => H+ + NADP + dGDP  (cytosol)
   Genes: gnl_DSMZ_unitig_0_quiver_consensus_1879751_1878864

6. NAD kinase (dCTP), EC 2.7.1.23
   NAD + dCTP => H+ + NADP + dCDP  (cytosol)
   Genes: gnl_DSMZ_unitig_0_quiver_consensus_1879751_1878864

7. NAD kinase (dTTP), EC 2.7.1.23
   NAD + TTP => H+ + NADP + dTDP  (cytosol)
   Genes: gnl_DSMZ_unitig_0_quiver_consensus_1879751_1878864

8. TRANS-RXN0-277.cp, EC 7.1.1.1, 1.6.1.5
   NADH [cytosol] + NADP [cytosol] + H+ [extracellular space] => H+ [cytosol] + NAD [cytosol] + NADPH [cytosol]
   Genes: gnl_DSMZ_unitig_0_quiver_consensus_2828354_2826921 and gnl_DSMZ_unitig_0_quiver_consensus_2829932_2826924

Genes: gnl_DSMZ_unitig_0_quiver_consensus_1879751_1878864, gnl_DSMZ_unitig_0_quiver_consensus_2828354_2826921, gnl_DSMZ_unitig_0_quiver_consensus_2829932_2826924